A KEGG organism pathway
Organism: Tetranychus urticae (two-spotted spider mite) (Eukaryotes > Animals > other Arthropods > Chelicerates) (part 6 of 9)
The steps and any description are KEGG's general ones. This genome's genes are matched to them by orthology.

Further reactions
* L-Phenylalanine <=> L-Tyrosine. Tetrahydrobiopterin + L-Phenylalanine + Oxygen <=> Dihydrobiopterin + L-Tyrosine + H2O (R01795, EC 1.14.16.1). Catalysed by phenylalanine-4-hydroxylase: Hn (107359903), 107361565.
* L-Tyrosine + 3,4-Dihydroxy-L-phenylalanine <=> Dopaquinone. 3,4-Dihydroxy-L-phenylalanine + L-Tyrosine + Oxygen <=> Dopaquinone + 3,4-Dihydroxy-L-phenylalanine + H2O (R02078, EC 1.14.18.1). Catalysed by tyrosinase: 107369608.
* 3-(4-Hydroxyphenyl)pyruvate <=> 2-Hydroxy-3-(4-hydroxyphenyl)propenoate (R03342, EC 5.3.2.1). Catalysed by phenylpyruvate tautomerase: 107362257.
* 4-Hydroxyphenylacetaldehyde <=> 4-Hydroxyphenylacetate. 4-Hydroxyphenylacetaldehyde + NAD+ + H2O <=> 4-Hydroxyphenylacetate + NADH + H+ (R02695, EC 1.2.1.5). Catalysed by aldehyde dehydrogenase (NAD(P)+): 107360456.
* 4-Hydroxyphenylacetaldehyde <=> 4-Hydroxyphenylacetate. 4-Hydroxyphenylacetaldehyde + NADP+ + H2O <=> 4-Hydroxyphenylacetate + NADPH + H+ (R02697, EC 1.2.1.5). Catalysed by aldehyde dehydrogenase (NAD(P)+): 107360456.
* 4-Coumaryl alcohol <=> p-Hydroxyphenyl lignin (R04007, EC 1.11.1.7). Catalysed by peroxiredoxin 6: 107371848.
* Coniferyl alcohol <=> Guaiacyl lignin (R02596, EC 1.11.1.7). Catalysed by peroxiredoxin 6: 107371848.
* Sinapyl alcohol <=> Syringyl lignin (R03919, EC 1.11.1.7). Catalysed by peroxiredoxin 6: 107371848.
* 2,3-Bisphospho-D-glycerate <=> 2-Phospho-D-glycerate. 2,3-Bisphospho-D-glycerate + H2O <=> 2-Phospho-D-glycerate + Orthophosphate (R09532, EC 3.1.3.80). Catalysed by multiple inositol-polyphosphate phosphatase / 2,3-bisphosphoglycerate 3-phosphatase: 107370859, 107370866.
* GMP <=> GDP. GDP + H2O <=> GMP + Orthophosphate (R00328, EC 3.6.1.5, 3.6.1.6). Catalysed by apyrase: 107360652, 107364935; ectonucleoside triphosphate diphosphohydrolase 5/6: 107367568.
* GDP <=> GTP. GTP + H2O <=> GDP + Orthophosphate (R00335, EC 3.6.1.5). Catalysed by apyrase: 107360652, 107364935.
* GDP <=> GTP. GTP + Pyruvate <=> GDP + Phosphoenolpyruvate (R00430, EC 2.7.1.40). Catalysed by pyruvate kinase: 107363200, 107364844.
* GTP <=> 3',5'-Cyclic GMP. GTP <=> 3',5'-Cyclic GMP + Diphosphate (R00434, EC 4.6.1.1, 4.6.1.2). Catalysed by guanylate cyclase, other: 107363596, 107365262; adenylate cyclase 1: 107360550; adenylate cyclase 2: Ac76E (107363859), 107367509; adenylate cyclase 3: 107366670; adenylate cyclase 8: 107365159; guanylate cyclase soluble subunit alpha: Gycalpha99B (107363705); guanylate cyclase soluble subunit beta: Gycbeta100B (107363704); guanylate cyclase 2F: 107371739; atrial natriuretic peptide receptor 1: 107363722.
* 3',5'-Cyclic GMP <=> GMP. 3',5'-Cyclic GMP + H2O <=> GMP (R01234, EC 3.1.4.17, 3.1.4.35). Catalysed by dual 3',5'-cyclic-AMP and -GMP phosphodiesterase 11: 107361707; calcium/calmodulin-dependent 3',5'-cyclic nucleotide phosphodiesterase: Pde1c (107365087); retinal rod rhodopsin-sensitive cGMP 3',5'-cyclic phosphodiesterase subunit delta: sp3 (107362890), 107366549, PrBP (107371267); cGMP-specific 3',5'-cyclic phosphodiesterase, invertebrate: 107365320; cGMP-inhibited 3',5'-cyclic phosphodiesterase A: 107369662.
* Guanine <=> GMP. GMP + Diphosphate <=> Guanine + 5-Phospho-alpha-D-ribose 1-diphosphate (R01229, EC 2.4.2.8). Catalysed by hypoxanthine phosphoribosyltransferase: 107360635.
* Xanthine <=> Xanthosine 5'-phosphate. Xanthosine 5'-phosphate + Diphosphate <=> Xanthine + 5-Phospho-alpha-D-ribose 1-diphosphate (R02142, EC 2.4.2.8). Catalysed by hypoxanthine phosphoribosyltransferase: 107360635.
* Xanthosine 5'-phosphate <=> Xanthosine. Xanthosine 5'-phosphate + H2O <=> Xanthosine + Orthophosphate (R02719, EC 3.1.3.5). Catalysed by 5'-nucleotidase: 107365897, 107372105.
* Xanthosine <=> Xanthine. Xanthosine + Orthophosphate <=> Xanthine + alpha-D-Ribose 1-phosphate (R02297, EC 2.4.2.1). Catalysed by purine-nucleoside phosphorylase: 107367321.
* dGTP <=> dGMP. dGTP + H2O <=> dGMP + Diphosphate (R01855, EC 3.6.1.-). Catalysed by XTP/dITP diphosphohydrolase: 107371977.
* Deoxyguanosine <=> dGMP. dGMP + H2O <=> Deoxyguanosine + Orthophosphate (R01968, EC 3.1.3.5, 3.1.3.89). Catalysed by 5'-nucleotidase: 107365897, 107372105; 5'-deoxynucleotidase: 107361620, 107367696.
* Deoxyguanosine <=> Guanine. Deoxyguanosine + Orthophosphate <=> Guanine + 2-Deoxy-D-ribose 1-phosphate (R01969, EC 2.4.2.1). Catalysed by purine-nucleoside phosphorylase: 107367321.
* Dihydrofolate <=> Folate. Dihydrofolate + NAD+ <=> Folate + NADH + H+ (R02235, EC 1.5.1.3). Catalysed by dihydrofolate reductase: Dhfr.
* Folate <=> Tetrahydrofolate. Tetrahydrofolate + 2 NAD+ <=> Folate + 2 NADH + 2 H+ (R00937, EC 1.5.1.3). Catalysed by dihydrofolate reductase: Dhfr.
* Tetrahydrofolate <=> 10-Formyltetrahydrofolate. 10-Formyltetrahydrofolate + NADP+ + H2O <=> Tetrahydrofolate + CO2 + NADPH + H+ (R00941, EC 1.5.1.6). Catalysed by formyltetrahydrofolate dehydrogenase: 107359586.
* 5,10-Methylenetetrahydrofolate <=> 5-Methyltetrahydrofolate. 5-Methyltetrahydrofolate + NADP+ <=> 5,10-Methylenetetrahydrofolate + NADPH + H+ (R01224, EC 1.5.1.53). Catalysed by methylenetetrahydrofolate reductase (NADPH): 107360415.
* Folinic acid <=> 5,10-Methenyltetrahydrofolate. ATP + Folinic acid + H+ <=> ADP + Orthophosphate + 5,10-Methenyltetrahydrofolate (R02301, EC 6.3.3.2). Catalysed by 5-formyltetrahydrofolate cyclo-ligase: Mthfs (107370074).
* Tetrahydrofolate <=> 10-Formyltetrahydrofolate. L-Methionyl-tRNA + 10-Formyltetrahydrofolate <=> Tetrahydrofolate + N-Formylmethionyl-tRNA (R03940, EC 2.1.2.9). Catalysed by methionyl-tRNA formyltransferase: 107360047.
* Tetrahydrofolate <=> 5,10-Methenyltetrahydrofolate. 5'-Phosphoribosylglycinamide + 5,10-Methenyltetrahydrofolate + H2O <=> 5'-Phosphoribosyl-N-formylglycinamide + Tetrahydrofolate (R04326, EC 2.1.2.2). Catalysed by phosphoribosylamine--glycine ligase / phosphoribosylglycinamide formyltransferase / phosphoribosylformylglycinamidine cyclo-ligase: Gart.
* Folate <=> Tetrahydrofolate. Tetrahydrofolate + 2 NADP+ <=> Folate + 2 NADPH + 2 H+ (R00940, EC 1.5.1.3). Catalysed by dihydrofolate reductase: Dhfr.
* Dihydrofolate <=> Folate. Dihydrofolate + NADP+ <=> Folate + NADPH + H+ (R02236, EC 1.5.1.3). Catalysed by dihydrofolate reductase: Dhfr.
* ADP <=> AMP. ADP + H2O <=> AMP + Orthophosphate (R00122, EC 3.6.1.5). Catalysed by apyrase: 107360652, 107364935.
* AMP <=> Adenosine. ATP + Adenosine <=> ADP + AMP (R00185, EC 2.7.1.20). Catalysed by adenosine kinase: 107361800, Adk2 (107369447).
* Adenosine <=> Adenine. Adenosine + Orthophosphate <=> Adenine + alpha-D-Ribose 1-phosphate (R01561, EC 2.4.2.1). Catalysed by purine-nucleoside phosphorylase: 107367321.
* AMP <=> Adenine. AMP + Diphosphate <=> Adenine + 5-Phospho-alpha-D-ribose 1-diphosphate (R00190, EC 2.4.2.7). Catalysed by adenine phosphoribosyltransferase: Aprt (107365565).
* ATP <=> 3',5'-Cyclic AMP. ATP <=> 3',5'-Cyclic AMP + Diphosphate (R00089, EC 4.6.1.1). Catalysed by adenylate cyclase 1: 107360550; adenylate cyclase 2: Ac76E, 107367509; adenylate cyclase 3: 107366670; adenylate cyclase 8: 107365159.
* 3',5'-Cyclic AMP <=> AMP. 3',5'-Cyclic AMP + H2O <=> AMP (R00191, EC 3.1.4.17, 3.1.4.53). Catalysed by cAMP-specific phosphodiesterase 4: 107363570, 107368341; dual 3',5'-cyclic-AMP and -GMP phosphodiesterase 11: 107361707; calcium/calmodulin-dependent 3',5'-cyclic nucleotide phosphodiesterase: Pde1c; high affinity cAMP-specific and IBMX-insensitive 3',5'-cyclic phosphodiesterase 8: Pde8 (107365756); cGMP-inhibited 3',5'-cyclic phosphodiesterase A: 107369662.
* dATP <=> dADP. dATP + Pyruvate <=> dADP + Phosphoenolpyruvate (R01138, EC 2.7.1.40). Catalysed by pyruvate kinase: 107363200, 107364844.
* dADP <=> dAMP. ATP + dAMP <=> ADP + dADP (R01547, EC 2.7.4.3). Catalysed by adenylate kinase: Ak2, Ak1; adenylate kinase: Ak6.
* dAMP <=> Deoxyadenosine. dAMP + H2O <=> Deoxyadenosine + Orthophosphate (R02088, EC 3.1.3.5, 3.1.3.89). Catalysed by 5'-nucleotidase: 107365897, 107372105; 5'-deoxynucleotidase: 107361620, 107367696.
* Deoxyadenosine <=> Adenine. Deoxyadenosine + Orthophosphate <=> Adenine + 2-Deoxy-D-ribose 1-phosphate (R02557, EC 2.4.2.1). Catalysed by purine-nucleoside phosphorylase: 107367321.
* Sulfite <=> Sulfate. Sulfite + Oxygen + H2O <=> Sulfate + Hydrogen peroxide (R00533, EC 1.8.3.1). Catalysed by sulfite oxidase: shop (107359122).
* Hydrogen sulfide <=> S-Sulfanylglutathione. Hydrogen sulfide + Glutathione + Quinone <=> S-Sulfanylglutathione + Hydroquinone (R11929, EC 1.8.5.8). Catalysed by eukaryotic sulfide quinone oxidoreductase: Sqor (107365002).
* S-Sulfanylglutathione <=> Sulfite. S-Sulfanylglutathione + Oxygen + H2O <=> Glutathione + Sulfite (R08678, EC 1.13.11.18). Catalysed by sulfur dioxygenase: 107359713, 107368436.
* 1-(5'-Phosphoribosyl)-5-amino-4-imidazolecarboxamide <=> 5-Amino-4-imidazolecarboxyamide. 1-(5'-Phosphoribosyl)-5-amino-4-imidazolecarboxamide + Diphosphate <=> 5-Amino-4-imidazolecarboxyamide + 5-Phospho-alpha-D-ribose 1-diphosphate (R04378, EC 2.4.2.7). Catalysed by adenine phosphoribosyltransferase: Aprt.
* Hypoxanthine <=> Deoxyinosine. Deoxyinosine + Orthophosphate <=> Hypoxanthine + 2-Deoxy-D-ribose 1-phosphate (R02748, EC 2.4.2.1). Catalysed by purine-nucleoside phosphorylase: 107367321.
* IMP <=> Hypoxanthine. IMP + Diphosphate <=> Hypoxanthine + 5-Phospho-alpha-D-ribose 1-diphosphate (R01132, EC 2.4.2.8). Catalysed by hypoxanthine phosphoribosyltransferase: 107360635.
* IMP <=> GMP. IMP + Ammonia + NADP+ <=> GMP + NADPH + H+ (R01134, EC 1.7.1.7). Catalysed by GMP reductase: 107369867.
* Dimethylallyl diphosphate <=> tRNA containing 6-isopentenyladenosine. Dimethylallyl diphosphate + tRNA adenine <=> Diphosphate + tRNA containing 6-isopentenyladenosine (R01122, EC 2.5.1.75). Catalysed by tRNA dimethylallyltransferase: 107368417.
* 3-Methyl-2-oxobutanoic acid <=> [Dihydrolipoyllysine-residue (2-methylpropanoyl)transferase] S-(2-methylpropanoyl)dihydrolipoyllysine. 3-Methyl-2-oxobutanoic acid + Enzyme N6-(lipoyl)lysine <=> [Dihydrolipoyllysine-residue (2-methylpropanoyl)transferase] S-(2-methylpropanoyl)dihydrolipoyllysine + CO2 (R01701, EC 1.2.4.4). Catalysed by 2-oxoisovalerate dehydrogenase E1 component subunit alpha: BckdhA; 2-oxoisovalerate dehydrogenase E1 component subunit beta: BckdhB.
* 2-Oxobutanoate <=> 2-(alpha-Hydroxypropyl)thiamine diphosphate. 2-Oxobutanoate + Thiamin diphosphate <=> 2-(alpha-Hydroxypropyl)thiamine diphosphate + CO2 (R10996, EC 1.2.4.4). Catalysed by 2-oxoisovalerate dehydrogenase E1 component subunit alpha: BckdhA; 2-oxoisovalerate dehydrogenase E1 component subunit beta: BckdhB.
* 2-(alpha-Hydroxypropyl)thiamine diphosphate <=> Enzyme N6-(S-propyldihydrolipoyl)lysine. 2-(alpha-Hydroxypropyl)thiamine diphosphate + Enzyme N6-(lipoyl)lysine <=> Enzyme N6-(S-propyldihydrolipoyl)lysine + Thiamin diphosphate (R10997, EC 1.2.4.4). Catalysed by 2-oxoisovalerate dehydrogenase E1 component subunit alpha: BckdhA; 2-oxoisovalerate dehydrogenase E1 component subunit beta: BckdhB.
* (S)-3-Methyl-2-oxopentanoic acid <=> [Dihydrolipoyllysine-residue (2-methylpropanoyl)transferase] S-(2-methylbutanoyl)dihydrolipoyllysine. (S)-3-Methyl-2-oxopentanoic acid + Enzyme N6-(lipoyl)lysine <=> [Dihydrolipoyllysine-residue (2-methylpropanoyl)transferase] S-(2-methylbutanoyl)dihydrolipoyllysine + CO2 (R04225, EC 1.2.4.4). Catalysed by 2-oxoisovalerate dehydrogenase E1 component subunit alpha: BckdhA; 2-oxoisovalerate dehydrogenase E1 component subunit beta: BckdhB.
* (S)-2-Methylbutanoyl-CoA <=> [Dihydrolipoyllysine-residue (2-methylpropanoyl)transferase] S-(2-methylbutanoyl)dihydrolipoyllysine. (S)-2-Methylbutanoyl-CoA + Enzyme N6-(dihydrolipoyl)lysine <=> CoA + [Dihydrolipoyllysine-residue (2-methylpropanoyl)transferase] S-(2-methylbutanoyl)dihydrolipoyllysine (R03174, EC 2.3.1.168). Catalysed by 2-oxoisovalerate dehydrogenase E2 component (dihydrolipoyl transacylase): Dbct.
* D-Fructose <=> D-Fructose 6-phosphate. ATP + D-Fructose <=> ADP + D-Fructose 6-phosphate (R00760, EC 2.7.1.1). Catalysed by hexokinase: 107360746, 107367269.
* D-Fructose <=> D-Fructose 1-phosphate. ATP + D-Fructose <=> ADP + D-Fructose 1-phosphate (R00866, EC 2.7.1.3). Catalysed by ketohexokinase: 107371958.
* D-Fructose 1-phosphate <=> Glycerone phosphate. D-Fructose 1-phosphate <=> Glycerone phosphate + D-Glyceraldehyde (R02568, EC 4.1.2.13). Catalysed by fructose-bisphosphate aldolase, class I: 107361704, 107370623, 107370624.
* alpha-D-Glucose <=> beta-D-Glucose (R01602, EC 5.1.3.3). Catalysed by aldose 1-epimerase: 107371462, 107371856.
* beta-D-Glucose <=> beta-D-Glucose 6-phosphate. ATP + beta-D-Glucose <=> ADP + beta-D-Glucose 6-phosphate (R01600, EC 2.7.1.1). Catalysed by hexokinase: 107360746, 107367269.
* beta-D-Glucose <=> beta-D-Glucose 6-phosphate. beta-D-Glucose + ADP <=> beta-D-Glucose 6-phosphate + AMP (R09086, EC 2.7.1.147). Catalysed by ADP-dependent glucokinase: 107361191.
* alpha-D-Glucose 6-phosphate <=> alpha-D-Glucose. alpha-D-Glucose 6-phosphate + H2O <=> alpha-D-Glucose + Orthophosphate (R01788, EC 3.1.3.9). Catalysed by glucose-6-phosphatase: G6P (107369671).
* (Man)1 (Ser/Thr)1 <=> (GlcNAc)1 (Man)1 (Ser/Thr)1. UDP-N-acetyl-D-glucosamine + G13027 <=> UDP + G13026 (R07619, EC 2.4.1.-). Catalysed by beta-1,2-N-acetylglucosaminyltransferase: 107359073.
* CMP <=> Cytidine. CMP + H2O <=> Cytidine + Orthophosphate (R00511, EC 3.1.3.5). Catalysed by 5'-nucleotidase: 107365897, 107372105.
* Cytidine <=> Uridine. Cytidine + H2O <=> Uridine + Ammonia (R01878, EC 3.5.4.5). Catalysed by cytidine deaminase: 107364180.
* CMP <=> Cytidine. ATP + Cytidine <=> ADP + CMP (R00513, EC 2.7.1.48). Catalysed by uridine kinase: 107372263, l(2)k01209 (107372264).
* CMP <=> Cytidine. UTP + Cytidine <=> UDP + CMP (R00516). Catalysed by uridine kinase: 107372263, l(2)k01209.
* CMP <=> Cytidine. GTP + Cytidine <=> GDP + CMP (R00517, EC 2.7.1.48). Catalysed by uridine kinase: 107372263, l(2)k01209.
* CMP <=> Cytidine. dATP + Cytidine <=> dADP + CMP (R01548). Catalysed by uridine kinase: 107372263, l(2)k01209.
* CMP <=> Cytidine. dGTP + Cytidine <=> dGDP + CMP (R02091). Catalysed by uridine kinase: 107372263, l(2)k01209.
* CMP <=> Cytidine. dCTP + Cytidine <=> dCDP + CMP (R02371). Catalysed by uridine kinase: 107372263, l(2)k01209.
* CMP <=> Cytidine. dUTP + Cytidine <=> dUDP + CMP (R02372). Catalysed by uridine kinase: 107372263, l(2)k01209.
* CTP <=> CDP. CTP + H2O <=> CDP + Orthophosphate (R00569, EC 3.6.1.5). Catalysed by apyrase: 107360652, 107364935.
* CDP <=> CMP. ATP + CMP <=> ADP + CDP (R00512, EC 2.7.4.14). Catalysed by UMP-CMP kinase: Cmpk.
* CDP <=> CMP. CDP + H2O <=> CMP + Orthophosphate (R00514, EC 3.6.1.5). Catalysed by apyrase: 107360652, 107364935.
* UTP <=> UDP. UTP + H2O <=> UDP + Orthophosphate (R00159, EC 3.6.1.5). Catalysed by apyrase: 107360652, 107364935.
* dUDP <=> dUMP. ATP + dUMP <=> ADP + dUDP (R02098, EC 2.7.4.9). Catalysed by dTMP kinase: 107367008.
* dUMP <=> dCMP. dCMP + H2O <=> dUMP + Ammonia (R01663, EC 3.5.4.12). Catalysed by dCMP deaminase: 107360562.
* L-Serine <=> Dehydroalanine. L-Serine <=> Dehydroalanine + H2O (R00590, EC 4.3.1.17). Catalysed by L-serine/L-threonine ammonia-lyase: Srr.
* L-Serine <=> L-Cysteine. L-Serine + Hydrogen sulfide <=> L-Cysteine + H2O (R00891, EC 4.2.1.22). Catalysed by cystathionine beta-synthase: Cbs.
* L-Serine <=> 5,10-Methylenetetrahydromethanopterin. L-Serine + 5,6,7,8-Tetrahydromethanopterin <=> 5,10-Methylenetetrahydromethanopterin + Glycine + H2O (R09099, EC 2.1.2.1). Catalysed by glycine hydroxymethyltransferase: Shmt.
* UDP-N-acetyl-alpha-D-glucosamine <=> Chitin. UDP-N-acetyl-alpha-D-glucosamine + Chitin <=> UDP + Chitin (R02335, EC 2.4.1.16). Catalysed by chitin synthase: kkv (107359084), 107362642.
* Chitin <=> N-Acetyl-D-glucosamine. Chitin + H2O <=> N-Acetyl-D-glucosamine + Chitin (R01206, EC 3.2.1.14). Catalysed by chitinase: 107364310, 107365077, 107365167, 107365169, 107365170, 107365822, 107365968, Cht5 (107366278), 107366748, 107371282, Cht7 (107372113).
* Chitin <=> Chitobiose. Chitin + H2O <=> Chitobiose + Chitin (R02334, EC 3.2.1.14). Catalysed by chitinase: 107364310, 107365077, 107365167, 107365169, 107365170, 107365822, 107365968, Cht5, 107366748, 107371282, Cht7.
* Chitobiose <=> N-Acetyl-D-glucosamine. Chitobiose + H2O <=> 2 N-Acetyl-D-glucosamine (R00022, EC 3.2.1.52). Catalysed by hexosaminidase: 107359110, 107360093, 107361750.
* Uroporphyrinogen I <=> Coproporphyrinogen I. Uroporphyrinogen I <=> Coproporphyrinogen I + 4 CO2 (R04972, EC 4.1.1.37). Catalysed by uroporphyrinogen decarboxylase: Urod.
* Heme <=> Cytochrome c. Cytochrome c <=> Apocytochrome c + Heme (R02480, EC 4.4.1.17). Catalysed by cytochrome c heme-lyase: Cchl (107359978).
* Heme <=> Heme O. Heme + H2O + trans,trans-Farnesyl diphosphate <=> Heme O + Diphosphate (R07411, EC 2.5.1.141). Catalysed by heme o synthase: Cox10 (107372283).
* Heme O <=> Heme A. Heme O + H2O + 2 Acceptor <=> Heme A + 2 Reduced acceptor (R07412, EC 1.17.99.9). Catalysed by heme a synthase: 107367753.
* L-Proline <=> Hydroxyproline. L-Proline + 2-Oxoglutarate + Oxygen <=> Hydroxyproline + Succinate + CO2 (R01252, EC 1.14.11.2). Catalysed by prolyl 4-hydroxylase: PH4alphaEFB (107362995), 107368787.
* Hydroxyproline <=> L-1-Pyrroline-3-hydroxy-5-carboxylate. Hydroxyproline + NAD+ <=> L-1-Pyrroline-3-hydroxy-5-carboxylate + NADH + H+ (R03291, EC 1.5.1.2). Catalysed by pyrroline-5-carboxylate reductase: P5cr, 107359654, 107362868, 107363035.
* Hydroxyproline <=> L-1-Pyrroline-3-hydroxy-5-carboxylate. Hydroxyproline + NADP+ <=> L-1-Pyrroline-3-hydroxy-5-carboxylate + NADPH + H+ (R03293, EC 1.5.1.2). Catalysed by pyrroline-5-carboxylate reductase: P5cr, 107359654, 107362868, 107363035.
* alpha-D-Ribose 1-phosphate <=> D-Ribose 5-phosphate (R01057, EC 5.4.2.2, 5.4.2.7). Catalysed by phosphoglucomutase: Pgm1; phosphoglucomutase / phosphopentomutase: Pgm2a.
* UMP <=> Uridine. UMP + H2O <=> Uridine + Orthophosphate (R00963, EC 3.1.3.5). Catalysed by 5'-nucleotidase: 107365897, 107372105.
* UMP <=> Uridine. UTP + Uridine <=> UDP + UMP (R00967). Catalysed by uridine kinase: 107372263, l(2)k01209.
* UMP <=> Uridine. GTP + Uridine <=> GDP + UMP (R00968, EC 2.7.1.48). Catalysed by uridine kinase: 107372263, l(2)k01209.
* UMP <=> Uridine. ITP + Uridine <=> IDP + UMP (R00970). Catalysed by uridine kinase: 107372263, l(2)k01209.
* UMP <=> Uridine. dGTP + Uridine <=> dGDP + UMP (R01880). Catalysed by uridine kinase: 107372263, l(2)k01209.
* UMP <=> Uridine. dTTP + Uridine <=> dTDP + UMP (R02097). Catalysed by uridine kinase: 107372263, l(2)k01209.
* UMP <=> Uridine. dCTP + Uridine <=> dCDP + UMP (R02327). Catalysed by uridine kinase: 107372263, l(2)k01209.
* UMP <=> Uridine. dUTP + Uridine <=> dUDP + UMP (R02332). Catalysed by uridine kinase: 107372263, l(2)k01209.
* Riboflavin <=> FMN. FMN + H2O <=> Riboflavin + Orthophosphate (R00548, EC 3.1.3.2). Catalysed by low molecular weight phosphotyrosine protein phosphatase: 107364055; lysosomal acid phosphatase: 107359426, 107362693, 107363322, 107364076, 107369630.
* Thiamin diphosphate <=> Thiamin triphosphate. Thiamin diphosphate + ADP <=> Thiamin triphosphate + AMP (R11319, EC 2.7.4.3). Catalysed by adenylate kinase: Ak2, Ak1.
* 1-Phosphatidyl-D-myo-inositol <=> Inositol 1-phosphate. 1-Phosphatidyl-D-myo-inositol + H2O <=> Inositol 1-phosphate + 1,2-Diacyl-sn-glycerol (R03332, EC 3.1.4.11, 4.6.1.13). Catalysed by phosphatidylinositol phospholipase C, gamma-1: sl; 1-phosphatidylinositol phosphodiesterase: 107363869; phosphatidylinositol phospholipase C, delta: 107366993; phosphatidylinositol phospholipase C, beta: Plc21C, norpA; phosphatidylinositol phospholipase C, epsilon: 107360575.
* Inositol 1-phosphate <=> myo-Inositol. Inositol 1-phosphate + H2O <=> myo-Inositol + Orthophosphate (R01185, EC 3.1.3.25). Catalysed by myo-inositol-1(or 4)-monophosphatase: 107369478.
* myo-Inositol <=> 2,4,6/3,5-Pentahydroxycyclohexanone. myo-Inositol + NAD+ <=> 2,4,6/3,5-Pentahydroxycyclohexanone + NADH + H+ (R01183, EC 1.1.1.18). Catalysed by myo-inositol 2-dehydrogenase / D-chiro-inositol 1-dehydrogenase: 107361463, 107367577.
* myo-Inositol + CDP-diacylglycerol <=> 1-Phosphatidyl-D-myo-inositol. CDP-diacylglycerol + myo-Inositol <=> CMP + 1-Phosphatidyl-D-myo-inositol (R01802, EC 2.7.8.11). Catalysed by CDP-diacylglycerol--inositol 3-phosphatidyltransferase: 107367578.
* 1-Phosphatidyl-D-myo-inositol <=> 1-Phosphatidyl-1D-myo-inositol 3-phosphate. ATP + 1-Phosphatidyl-D-myo-inositol <=> ADP + 1-Phosphatidyl-1D-myo-inositol 3-phosphate (R03362, EC 2.7.1.137, 2.7.1.154). Catalysed by phosphatidylinositol 3-kinase: Pi3K59F (107364881); phosphatidylinositol-4-phosphate 3-kinase: Pi3K68D (107360527).
* 1-Phosphatidyl-D-myo-inositol <=> 1-Phosphatidyl-1D-myo-inositol 3-phosphate. 1-Phosphatidyl-1D-myo-inositol 3-phosphate + H2O <=> 1-Phosphatidyl-D-myo-inositol + Orthophosphate (R03363, EC 3.1.3.67). Catalysed by phosphatidylinositol-3,4,5-trisphosphate 3-phosphatase and dual-specificity protein phosphatase PTEN: 107359492.
* 1-Phosphatidyl-D-myo-inositol <=> 1-Phosphatidyl-1D-myo-inositol 4-phosphate. 1-Phosphatidyl-1D-myo-inositol 4-phosphate + H2O <=> 1-Phosphatidyl-D-myo-inositol + Orthophosphate (R11680, EC 3.1.3.-). Catalysed by phosphatidylinositol 4-phosphatase: Sac1 (107362245); phosphatidylinositol 4-phosphatase: 107362874.
* 1-Phosphatidyl-1D-myo-inositol 4-phosphate <=> 1-Phosphatidyl-D-myo-inositol 4,5-bisphosphate. 1-Phosphatidyl-D-myo-inositol 4,5-bisphosphate + H2O <=> 1-Phosphatidyl-1D-myo-inositol 4-phosphate + Orthophosphate (R04404, EC 3.1.3.36). Catalysed by inositol polyphosphate 5-phosphatase INPP5B/F: Ocrl (107362481); inositol polyphosphate 5-phosphatase INPP5E: INPP5E (107360979); synaptojanin: Synj (107369062).
* 1-Phosphatidyl-1D-myo-inositol 4-phosphate <=> 1-Phosphatidyl-1D-myo-inositol 3,4-bisphosphate. ATP + 1-Phosphatidyl-1D-myo-inositol 4-phosphate <=> ADP + 1-Phosphatidyl-1D-myo-inositol 3,4-bisphosphate (R05795, EC 2.7.1.154). Catalysed by phosphatidylinositol-4-phosphate 3-kinase: Pi3K68D.
* (GlcN)1 (Ino(acyl)-P)1 (Man)3 (EtN)1 (P)1 <=> (GlcN)1 (Ino(acyl)-P)1 (Man)4 (EtN)1 (P)1. Dolichyl phosphate D-mannose + G00149 <=> Dolichyl phosphate + G00140 (R07129, EC 2.4.1.-). Catalysed by GPI mannosyltransferase 4: 107371820.
* (GlcN)1 (Ino(acyl)-P)1 (Man)4 (EtN)1 (P)1 <=> (GlcN)1 (Ino(acyl)-P)1 (Man)4 (EtN)2 (P)2. Phosphatidylethanolamine + G00140 <=> 1,2-Diacyl-sn-glycerol + G00141 (R05923, EC 2.7.-.-). Catalysed by GPI ethanolamine phosphate transferase 2/3 subunit F: 107361398, 107369862.
* (GlcN)1 (Ino(acyl)-P)1 (Man)4 (EtN)2 (P)2 <=> (GlcN)1 (Ino(acyl)-P)1 (Man)4 (EtN)3 (P)3. Phosphatidylethanolamine + G00141 <=> 1,2-Diacyl-sn-glycerol + G00151 (R05924, EC 2.7.-.-). Catalysed by GPI ethanolamine phosphate transferase 2/3 subunit F: 107361398, 107369862; ethanolamine phosphate transferase 2 subunit G: 107361910.
* 2-Polyprenyl-6-methoxy-1,4-benzoquinone <=> 2-Polyprenyl-3-methyl-6-methoxy-1,4-benzoquinone. 2-Polyprenyl-6-methoxy-1,4-benzoquinone + S-Adenosyl-L-methionine <=> 2-Polyprenyl-3-methyl-6-methoxy-1,4-benzoquinone + S-Adenosyl-L-homocysteine (R08774). Catalysed by 2-methoxy-6-polyprenyl-1,4-benzoquinol methylase: Coq5.
* 2-Polyprenyl-3-methyl-6-methoxy-1,4-benzoquinone <=> 2-Polyprenyl-3-methyl-5-hydroxy-6-methoxy-1,4-benzoquinone. 2-Polyprenyl-3-methyl-6-methoxy-1,4-benzoquinone + Reduced acceptor + Oxygen <=> 2-Polyprenyl-3-methyl-5-hydroxy-6-methoxy-1,4-benzoquinone + Acceptor + H2O (R08775, EC 1.14.13.-). Catalysed by 3-demethoxyubiquinol 3-hydroxylase: Coq7.
* Sucrose <=> D-Glucose + D-Fructose. Sucrose + H2O <=> D-Fructose + D-Glucose (R00801, EC 3.2.1.20). Catalysed by lysosomal alpha-glucosidase: 107361061, 107361357, 107369198.
* D-Glucuronolactone <=> D-Glucarate. D-Glucuronolactone + NAD+ + 2 H2O <=> D-Glucarate + NADH + H+ (R02957, EC 1.2.1.3). Catalysed by aldehyde dehydrogenase (NAD+): 107368540, 107368714, 107368752; aldehyde dehydrogenase family 7 member A1: Aldh7A1.
* (GlcNAc)3 (Man)3 (Asn)1 <=> (GlcNAc)3 (LFuc)1 (Man)3 (Asn)1. GDP-L-fucose + G00014 <=> GDP + G10770 (R09319, EC 2.4.1.68). Catalysed by glycoprotein 6-alpha-L-fucosyltransferase: FucT6.
* (Gal)1 (GlcNAc)3 (LFuc)1 (Man)3 (Asn)1 <=> (Gal)1 (GlcNAc)2 (LFuc)1 (Man)3 (Asn)1. G13057 + H2O <=> N-Acetyl-D-glucosamine + G13058 (R09323, EC 3.2.1.52). Catalysed by hexosaminidase: 107360543.
* (Gal)1 (GlcNAc)2 (LFuc)1 (Man)3 (Asn)1 <=> (Gal)1 (GlcNAc)2 (LFuc)2 (Man)3 (Asn)1. GDP-L-fucose + G13058 <=> GDP + G13059 (R09324, EC 2.4.1.-). Catalysed by alpha-1,3-fucosyltransferase: 107359440, 107359561, 107359761, 107360109, 107371708.
* (GlcNAc)3 (LFuc)1 (Man)3 (Asn)1 <=> (GlcNAc)3 (LFuc)2 (Man)3. GDP-L-fucose + G10770 <=> GDP + G05477 (R11318, EC 2.4.1.214). Catalysed by glycoprotein 3-alpha-L-fucosyltransferase: 107360881, 107367044.
* (GlcNAc)4 (Man)3 (Xyl)1 (Asn)1 <=> (GlcNAc)4 (LFuc)1 (Man)3 (Xyl)1 (Asn)1. GDP-L-fucose + G00179 <=> GDP + G13056 (R09318, EC 2.4.1.214). Catalysed by glycoprotein 3-alpha-L-fucosyltransferase: 107360881, 107367044.
* Indole-3-acetaldehyde <=> Indole-3-acetate. Indole-3-acetaldehyde + NAD+ + H2O <=> Indole-3-acetate + NADH + H+ (R02678, EC 1.2.1.3). Catalysed by aldehyde dehydrogenase (NAD+): 107368540, 107368714, 107368752; aldehyde dehydrogenase family 7 member A1: Aldh7A1.
* 3,4-Dihydroxyphenylacetaldehyde <=> 3,4-Dihydroxyphenylacetate. 3,4-Dihydroxyphenylacetaldehyde + NAD+ + H2O <=> 3,4-Dihydroxyphenylacetate + NADH + H+ (R03300, EC 1.2.1.5). Catalysed by aldehyde dehydrogenase (NAD(P)+): 107360456.
* 3,4-Dihydroxyphenylacetaldehyde <=> 3,4-Dihydroxyphenylacetate. 3,4-Dihydroxyphenylacetaldehyde + NADP+ + H2O <=> 3,4-Dihydroxyphenylacetate + NADPH + H+ (R03302, EC 1.2.1.5). Catalysed by aldehyde dehydrogenase (NAD(P)+): 107360456.
* L-Formylkynurenine <=> Formylanthranilate. L-Formylkynurenine + H2O <=> Formylanthranilate + L-Alanine (R03936, EC 3.7.1.3). Catalysed by kynureninase: 107365980, 107369104.
* Anthranilate <=> L-Kynurenine. L-Kynurenine + H2O <=> Anthranilate + L-Alanine (R00987, EC 3.7.1.3). Catalysed by kynureninase: 107365980, 107369104.
* L-Kynurenine <=> 4-(2-Aminophenyl)-2,4-dioxobutanoate. L-Kynurenine + 2-Oxoglutarate <=> 4-(2-Aminophenyl)-2,4-dioxobutanoate + L-Glutamate (R01956, EC 2.6.1.7). Catalysed by kynurenine---oxoglutarate transaminase / cysteine-S-conjugate beta-lyase / glutamine---phenylpyruvate transaminase: Kyat, 107371477.
* 3-Hydroxyanthranilate <=> Cinnavalininate. 2 3-Hydroxyanthranilate + 4 Oxygen <=> Cinnavalininate + 2 Superoxide + 2 Hydrogen peroxide + 2 H+ (R02670, EC 1.11.1.6). Catalysed by catalase: 107362106, 107364734, Cat, 107367772.
* Nicotinate D-ribonucleotide <=> Nicotinate. Nicotinate D-ribonucleotide + Diphosphate + ADP + Orthophosphate <=> Nicotinate + 5-Phospho-alpha-D-ribose 1-diphosphate + ATP + H2O + H+ (R01724, EC 6.3.4.21). Catalysed by nicotinate phosphoribosyltransferase: Naprt (107364476).
* Nicotinate D-ribonucleotide <=> Nicotinate D-ribonucleoside. Nicotinate D-ribonucleotide + H2O <=> Nicotinate D-ribonucleoside + Orthophosphate (R03346, EC 3.1.3.5). Catalysed by 5'-nucleotidase: 107365897, 107372105.
* Nicotinate D-ribonucleoside <=> Nicotinate. Nicotinate D-ribonucleoside + Orthophosphate <=> Nicotinate + alpha-D-Ribose 1-phosphate + H+ (R02295, EC 2.4.2.1). Catalysed by purine-nucleoside phosphorylase: 107367321.
* Nicotinate D-ribonucleotide <=> Nicotinate D-ribonucleoside. Nicotinate D-ribonucleotide + ADP <=> Nicotinate D-ribonucleoside + ATP (R03347, EC 2.7.1.173). Catalysed by nicotinamide/nicotinate riboside kinase: 107359510.
* NAD+ <=> Nicotinamide. NAD+ + H2O <=> Nicotinamide + ADP-ribose (R00102, EC 3.2.2.6). Catalysed by NAD(+) hydrolase SARM1: Sarm (107363381).
* NAD+ <=> NADP+. ATP + NAD+ <=> ADP + NADP+ (R00104, EC 2.7.1.23). Catalysed by NAD+ kinase: 107359036, 107368122, Nadk2 (107369533).
* NAD+ <=> Nicotinamide. NAD+ + Histone N6-acetyl-L-lysine + H2O <=> Nicotinamide + Histone-L-lysine + O-Acetyl-ADP-ribose + H+ (R10633, EC 2.3.1.286). Catalysed by NAD-dependent protein deacetylase sirtuin 1: 107366214; NAD-dependent protein deacetylase/lipoamidase sirtuin 4: 107370104; NAD-dependent protein deacetylase sirtuin 5: 107362555; NAD-dependent protein deacetylase sirtuin 6: 107372288.
* NAD+ <=> Nicotinamide. NAD+ + Protein N6-acetyl-L-lysine + H2O <=> Nicotinamide + Protein lysine + O-Acetyl-ADP-ribose + H+ (R10634, EC 2.3.1.286). Catalysed by NAD-dependent protein deacetylase sirtuin 1: 107366214; NAD-dependent protein deacetylase/lipoamidase sirtuin 4: 107370104; NAD-dependent protein deacetylase sirtuin 5: 107362555; NAD-dependent protein deacetylase sirtuin 6: 107372288.
* dGDP <=> dGTP. dGTP + Pyruvate <=> dGDP + Phosphoenolpyruvate (R01858, EC 2.7.1.40). Catalysed by pyruvate kinase: 107363200, 107364844.
* dGDP <=> dGMP. ATP + dGMP <=> ADP + dGDP (R02090, EC 2.7.4.8). Catalysed by guanylate kinase: 107364456, 107371071.
* dCDP <=> dCMP. ATP + dCMP <=> ADP + dCDP (R01665, EC 2.7.4.14). Catalysed by UMP-CMP kinase: Cmpk.
* Links Enzyme N6-(lipoyl)lysine + 4-Methyl-2-oxopentanoate and [Dihydrolipoyllysine-residue (2-methylpropanoyl)transferase] S-(3-methylbutanoyl)dihydrolipoyllysine. 4-Methyl-2-oxopentanoate + Enzyme N6-(lipoyl)lysine <=> [Dihydrolipoyllysine-residue (2-methylpropanoyl)transferase] S-(3-methylbutanoyl)dihydrolipoyllysine + CO2 (R01702, EC 1.2.4.4). Catalysed by 2-oxoisovalerate dehydrogenase E1 component subunit alpha: BckdhA; 2-oxoisovalerate dehydrogenase E1 component subunit beta: BckdhB.
* L-Arginine <=> N(omega)-Hydroxyarginine. L-Arginine + Oxygen + NADPH + H+ <=> N(omega)-Hydroxyarginine + NADP+ + H2O (R00558, EC 1.14.13.39). Catalysed by nitric-oxide synthase, brain: Nos (107370056).
* N(omega)-Hydroxyarginine <=> Nitric oxide. NADPH + 2 N(omega)-Hydroxyarginine + 2 Oxygen + H+ <=> NADP+ + 2 Nitric oxide + 2 L-Citrulline + 2 H2O (R00111, EC 1.14.13.39). Catalysed by nitric-oxide synthase, brain: Nos.
* L-Citrulline <=> L-Arginine. 2 L-Arginine + 4 Oxygen + 3 NADPH + 3 H+ <=> 2 Nitric oxide + 2 L-Citrulline + 3 NADP+ + 4 H2O (R00557, EC 1.14.13.39). Catalysed by nitric-oxide synthase, brain: Nos.
* Pyridoxal phosphate <=> Pyridoxamine phosphate. Pyridoxamine phosphate + H2O + Oxygen <=> Pyridoxal phosphate + Ammonia + Hydrogen peroxide (R00277, EC 1.4.3.5). Catalysed by pyridoxamine 5'-phosphate oxidase: 107371388.
* Pyridoxamine phosphate <=> Pyridoxamine. ATP + Pyridoxamine <=> ADP + Pyridoxamine phosphate (R02493, EC 2.7.1.35). Catalysed by pyridoxine kinase: 107362308.
* D-Gluconic acid <=> D-Glucono-1,5-lactone. D-Glucono-1,5-lactone + H2O <=> D-Gluconic acid (R01519, EC 3.1.1.17). Catalysed by gluconolactonase: 107362627.
* O-Phospho-L-serine <=> L-Cysteine. O-Phospho-L-serine + Hydrogen sulfide <=> L-Cysteine + Orthophosphate (R07274, EC 2.5.1.47). Catalysed by cysteine synthase: 107363798.
* Pregnenolone <=> 3beta-Hydroxypregn-5-en-20-one sulfate. Pregnenolone + Sulfate <=> 3beta-Hydroxypregn-5-en-20-one sulfate + H2O (R08942, EC 3.1.6.2). Catalysed by steryl-sulfatase: 107361477.

Name of this pathway: Metabolic pathways - Tetranychus urticae (two-spotted spider mite)
KEGG pathway tut01100
